Taurine and hypotaurine metabolism in Lacticaseibacillus rhamnosus
Subsystem of Lactobacillus rhamnosus strain Lr138 (Tjmoutinho/Lactobacillus), a genome-scale metabolic model of Lacticaseibacillus rhamnosus. It holds 3 reactions and 4 genes.
The model file names no subsystems; reactions are grouped by the subsystem or pathway that their identifiers have in BiGG, VMH, KEGG or MetaCyc, so a group may be only a fragment of its pathway.

1. ATP:acetate phosphotransferase, EC 2.7.2.1, 2.7.2.15
   ATP + Acetate ⇌ ADP + Acetylphosphate  (cytosol)
   Genes: 47715_.SBML_DOT__peg_._2513 or 47715_.SBML_DOT__peg_._2720

2. acetyl-CoA:phosphate acetyltransferase, EC 2.3.1.8
   Phosphate + Acetyl-CoA ⇌ CoA + Acetylphosphate  (cytosol)
   Genes: 47715_.SBML_DOT__peg_._1097

3. L-arginine:taurine amidinotransferase, EC 2.1.4.1
   L-Arginine + Taurine ⇌ Ornithine + Taurocyamine  (cytosol)
   Genes: 47715_.SBML_DOT__peg_._2804